folate transformations II in Turicimonas muris
Subsystem of YL45 (AGStecher/OMM12-Resource), a genome-scale metabolic model of Turicimonas muris. It holds 16 reactions and 6 genes.

1. 5-Methyltetrahydrofolate:L-homocysteine S-methyltransferase (rxn00693_c0), EC 2.1.1.13
   Homocysteine + 5-Methyltetrahydrofolate → L-Methionine + Tetrahydrofolate  (cytosol)

2. 5,6,7,8-Tetrahydrofolate:NAD+ oxidoreductase (rxn00684_c0), EC 1.5.1.3, 1.5.1.4
   NAD + Tetrahydrofolate ⇌ H+ + NADH + Dihydrofolate  (cytosol)
   Genes: QQQ97949_1

3. 5,6,7,8-Tetrahydrofolate:NADP+ oxidoreductase (rxn00686_c0), EC 1.5.1.3, 1.5.1.4
   NADP + Tetrahydrofolate ⇌ H+ + NADPH + Dihydrofolate  (cytosol)
   Genes: QQQ97949_1

4. Dihydrofolate:NAD+ oxidoreductase (rxn01601_c0), EC 1.5.1.3, 1.5.1.4
   NAD + Dihydrofolate ⇌ H+ + NADH + Folate  (cytosol)
   Genes: QQQ97949_1

5. Dihydrofolate:NADP+ oxidoreductase (rxn01602_c0), EC 1.5.1.3, 1.5.1.4
   H+ + NADPH + Folate → NADP + Dihydrofolate  (cytosol)
   Genes: QQQ97949_1

6. 5,6,7,8-tetrahydrofolate:NADP+ oxidoreductase (rxn12649_c0), EC 1.5.1.3, 1.5.1.4
   2 H+ + 2 NADPH + Folate → 2 NADP + Tetrahydrofolate  (cytosol)
   Genes: QQQ97949_1

7. Formate:tetrahydrofolate ligase (ADP-forming) (rxn00690_c0), EC 6.3.4.3
   ATP + Formate + Tetrahydrofolate → Phosphate + ADP + 10-Formyltetrahydrofolate  (cytosol)
   Genes: QQQ96751_1

8. 5,10-Methenyltetrahydrofolate 5-hydrolase(decyclizing) (rxn01211_c0), EC 3.5.4.9
   H2O + 5-10-Methenyltetrahydrofolate ⇌ H+ + 10-Formyltetrahydrofolate  (cytosol)
   Genes: QQQ97099_1

9. 5,10-Methylenetetrahydrofolate:glycine hydroxymethyltransferase (rxn00692_c0), EC 2.1.2.1
   H2O + Glycine + 5-10-Methylenetetrahydrofolate ⇌ L-Serine + Tetrahydrofolate  (cytosol)
   Genes: QQQ95961_1

10. 5,10-methylenetetrahydromethanopterin:glycine hydroxymethyltransferase (rxn15964_c0), EC 2.1.2.1
   L-Serine + H4MPT → H2O + Glycine + 5,10-Methylenetetrahydromethanopterin  (cytosol)
   Genes: QQQ95961_1 Closed in the default model.

11. TMDSf (rxn11007_c0), EC 2.1.1.45
   5-10-Methylenetetrahydrofolate + dUMP + FMNH2 ⇌ H+ + FMN + Tetrahydrofolate + dTMP  (cytosol)
   Genes: QQQ96960_1

12. 5,6,7,8-Tetrahydrofolate:NAD+ oxidoreductase (rxn14120_c0), EC 1.5.1.3, 1.5.1.4
   2 H+ + 2 NADH + Folate → 2 NAD + Tetrahydrofolate  (cytosol)
   Genes: QQQ97949_1

13. 5,10-methylenetetrahydrofolate:NADP+ oxidoreductase (rxn00907_c0), EC 1.5.1.5
   NADP + 5-10-Methylenetetrahydrofolate ⇌ NADPH + 5-10-Methenyltetrahydrofolate  (cytosol)
   Genes: QQQ97099_1

14. 5,10-Methylenetetrahydrofolate:dUMP C-methyltransferase (rxn01520_c0), EC 2.1.1.45
   5-10-Methylenetetrahydrofolate + dUMP → Dihydrofolate + dTMP  (cytosol)
   Genes: QQQ96960_1

15. 5-Formyltetrahydrofolate cyclo-ligase (ADP-forming) (rxn01653_c0), EC 6.3.3.2
   ATP + 5-Formyltetrahydrofolate → Phosphate + ADP + 5-10-Methenyltetrahydrofolate  (cytosol)
   Genes: QQQ97797_1

16. 5-methyltetrahydropteroyltri-L-glutamate:L-selenohomocysteine Se-methyltransferase (rxn16206_c0), EC 2.1.1.13
   5-Methyltetrahydropteroyltri-L-glutamate + Selenohomocysteine ⇌ Tetrahydropteroyltri-L-glutamate + Selenomethionine  (cytosol)